Biosynthesis of amino acids - Thermochromatium tepidum
KEGG pathway ttp01230
Organism: Thermochromatium tepidum (Prokaryotes > Bacteria > other Gammaproteobacteria > Thermochromatium)
Genes are placed on KEGG's reference pathway by orthology. The organism may not use every step.
Class: Pathway map

This map presents a modular architecture of the biosynthesis pathways of twenty amino acids, which may be viewed as consisting of the core part and its extensions. The core part is the KEGG module for conversion of three-carbon compounds from glyceraldehyde-3P to pyruvate, together with the pathways around serine and glycine. This KEGG module is the most conserved one in the KEGG MODULE database and is found in almost all the completely sequenced genomes. The extensions are the pathways containing the reaction modules RM001, RM033, RM032, and RM002 for biosynthesis of branched-chain amino acids (left) and basic amino acids (bottom), and the pathways for biosynthesis of histidine and aromatic amino acids (top right). It is interesting to note that the so-called essential amino acids that cannot be synthesized in human and other organisms generally appear in these extensions. Furthermore, the bottom extension of basic amino acids appears to be most divergent containing multiple pathways for lysine biosynthesis and multiple gene sets for arginine biosynthesis.

## Valine/isoleucine biosynthesis, pyruvate => valine / 2-oxobutanoate => isoleucine (module M00019, complete in this genome)
1) Pyruvate => (S)-2-Acetolactate. (S)-2-Acetolactate + CO2 <=> 2 Pyruvate (R00226, EC 2.2.1.6). Catalysed by acetolactate synthase I/II/III large subunit: ilvB (E6P07_03025), ilvB (E6P07_07415); acetolactate synthase I/III small subunit: ilvN (E6P07_03030).
2) (S)-2-Acetolactate <=> 3-Hydroxy-3-methyl-2-oxobutanoic acid (R05071, EC 1.1.1.86). Catalysed by ketol-acid reductoisomerase: ilvC (E6P07_03035).
3) 3-Hydroxy-3-methyl-2-oxobutanoic acid => (R)-2,3-Dihydroxy-3-methylbutanoate. (R)-2,3-Dihydroxy-3-methylbutanoate + NADP+ <=> 3-Hydroxy-3-methyl-2-oxobutanoic acid + NADPH + H+ (R04440, EC 1.1.1.86). Catalysed by ketol-acid reductoisomerase: ilvC.
* Alternative to steps 2-3: (S)-2-Acetolactate => (R)-2,3-Dihydroxy-3-methylbutanoate. (R)-2,3-Dihydroxy-3-methylbutanoate + NADP+ <=> (S)-2-Acetolactate + NADPH + H+ (R04439, EC 1.1.1.86). Catalysed by ketol-acid reductoisomerase: ilvC.
4) (R)-2,3-Dihydroxy-3-methylbutanoate => 3-Methyl-2-oxobutanoic acid. (R)-2,3-Dihydroxy-3-methylbutanoate <=> 3-Methyl-2-oxobutanoic acid + H2O (R04441, EC 4.2.1.9). Catalysed by dihydroxy-acid dehydratase: ilvD (E6P07_05195).
5) 3-Methyl-2-oxobutanoic acid <=> L-Valine. L-Valine + 2-Oxoglutarate <=> 3-Methyl-2-oxobutanoic acid + L-Glutamate (R01214, EC 2.6.1.42). Catalysed by branched-chain amino acid aminotransferase: E6P07_00685.
6) New starting compound: 2-Oxobutanoate => (S)-2-Aceto-2-hydroxybutanoate. Pyruvate + 2-Oxobutanoate <=> (S)-2-Aceto-2-hydroxybutanoate + CO2 (R08648, EC 2.2.1.6). Catalysed by acetolactate synthase I/II/III large subunit: ilvB; acetolactate synthase I/III small subunit: ilvN.
7) (S)-2-Aceto-2-hydroxybutanoate <=> (R)-3-Hydroxy-3-methyl-2-oxopentanoate (R05069, EC 1.1.1.86). Catalysed by ketol-acid reductoisomerase: ilvC.
8) (R)-3-Hydroxy-3-methyl-2-oxopentanoate => (R)-2,3-Dihydroxy-3-methylpentanoate. (R)-2,3-Dihydroxy-3-methylpentanoate + NADP+ <=> (R)-3-Hydroxy-3-methyl-2-oxopentanoate + NADPH + H+ (R05068, EC 1.1.1.86). Catalysed by ketol-acid reductoisomerase: ilvC.
9) (R)-2,3-Dihydroxy-3-methylpentanoate => (S)-3-Methyl-2-oxopentanoic acid. (R)-2,3-Dihydroxy-3-methylpentanoate <=> (S)-3-Methyl-2-oxopentanoic acid + H2O (R05070, EC 4.2.1.9). Catalysed by dihydroxy-acid dehydratase: ilvD.
10) (S)-3-Methyl-2-oxopentanoic acid <=> L-Isoleucine. L-Isoleucine + 2-Oxoglutarate <=> (S)-3-Methyl-2-oxopentanoic acid + L-Glutamate (R02199, EC 2.6.1.42). Catalysed by branched-chain amino acid aminotransferase: E6P07_00685.

## Lysine biosynthesis, succinyl-DAP pathway, aspartate => lysine (module M00016, complete in this genome)
1) L-Aspartate => 4-Phospho-L-aspartate. ATP + L-Aspartate <=> ADP + 4-Phospho-L-aspartate (R00480, EC 2.7.2.4). Catalysed by aspartate kinase: E6P07_06295.
2) 4-Phospho-L-aspartate => L-Aspartate 4-semialdehyde. L-Aspartate 4-semialdehyde + Orthophosphate + NADP+ <=> 4-Phospho-L-aspartate + NADPH + H+ (R02291, EC 1.2.1.11). Catalysed by aspartate-semialdehyde dehydrogenase: asd (E6P07_06645).
3) L-Aspartate 4-semialdehyde => (2S,4S)-4-Hydroxy-2,3,4,5-tetrahydrodipicolinate. L-Aspartate 4-semialdehyde + Pyruvate <=> (2S,4S)-4-Hydroxy-2,3,4,5-tetrahydrodipicolinate + H2O (R10147, EC 4.3.3.7). Catalysed by 4-hydroxy-tetrahydrodipicolinate synthase: E6P07_04295.
4) (2S,4S)-4-Hydroxy-2,3,4,5-tetrahydrodipicolinate => 2,3,4,5-Tetrahydrodipicolinate. 2,3,4,5-Tetrahydrodipicolinate + NAD+ + H2O <=> (2S,4S)-4-Hydroxy-2,3,4,5-tetrahydrodipicolinate + NADH + H+ (R04198, EC 1.17.1.8). Catalysed by 4-hydroxy-tetrahydrodipicolinate reductase: dapB (E6P07_06000). Alternatively: 2,3,4,5-Tetrahydrodipicolinate + NADP+ + H2O <=> (2S,4S)-4-Hydroxy-2,3,4,5-tetrahydrodipicolinate + NADPH + H+ (R04199, EC 1.17.1.8). Catalysed by 4-hydroxy-tetrahydrodipicolinate reductase: dapB.
5) 2,3,4,5-Tetrahydrodipicolinate => N-Succinyl-2-L-amino-6-oxoheptanedioate. Succinyl-CoA + 2,3,4,5-Tetrahydrodipicolinate + H2O <=> CoA + N-Succinyl-2-L-amino-6-oxoheptanedioate (R04365, EC 2.3.1.117). Catalysed by 2,3,4,5-tetrahydropyridine-2,6-dicarboxylate N-succinyltransferase: dapD (E6P07_12195).
6) N-Succinyl-2-L-amino-6-oxoheptanedioate => N-Succinyl-LL-2,6-diaminoheptanedioate. N-Succinyl-LL-2,6-diaminoheptanedioate + 2-Oxoglutarate <=> N-Succinyl-2-L-amino-6-oxoheptanedioate + L-Glutamate (R04475, EC 2.6.1.17). Catalysed by acetylornithine/N-succinyldiaminopimelate aminotransferase: E6P07_05300; N-succinyldiaminopimelate aminotransferase: dapC (E6P07_12200).
7) N-Succinyl-LL-2,6-diaminoheptanedioate => LL-2,6-Diaminoheptanedioate. N-Succinyl-LL-2,6-diaminoheptanedioate + H2O <=> Succinate + LL-2,6-Diaminoheptanedioate (R02734, EC 3.5.1.18). Catalysed by succinyl-diaminopimelate desuccinylase: dapE (E6P07_12190).
8) LL-2,6-Diaminoheptanedioate <=> meso-2,6-Diaminoheptanedioate (R02735, EC 5.1.1.7). Catalysed by diaminopimelate epimerase: dapF (E6P07_01425).
9) meso-2,6-Diaminoheptanedioate => L-Lysine. meso-2,6-Diaminoheptanedioate <=> L-Lysine + CO2 (R00451, EC 4.1.1.20). Catalysed by diaminopimelate decarboxylase: lysA (E6P07_01435).

## Shikimate pathway, phosphoenolpyruvate + erythrose-4P => chorismate (module M00022, complete in this genome)
1) Phosphoenolpyruvate + D-Erythrose 4-phosphate => 2-Dehydro-3-deoxy-D-arabino-heptonate 7-phosphate. Phosphoenolpyruvate + D-Erythrose 4-phosphate + H2O <=> 2-Dehydro-3-deoxy-D-arabino-heptonate 7-phosphate + Orthophosphate (R01826, EC 2.5.1.54). Catalysed by 3-deoxy-7-phosphoheptulonate synthase: E6P07_04715.
2) 2-Dehydro-3-deoxy-D-arabino-heptonate 7-phosphate => 3-Dehydroquinate. 2-Dehydro-3-deoxy-D-arabino-heptonate 7-phosphate <=> 3-Dehydroquinate + Orthophosphate (R03083, EC 4.2.3.4). Catalysed by 3-dehydroquinate synthase: aroB (E6P07_12145).
3) 3-Dehydroquinate => 3-Dehydroshikimate. 3-Dehydroquinate <=> 3-Dehydroshikimate + H2O (R03084, EC 4.2.1.10). Catalysed by 3-dehydroquinate dehydratase II: aroQ (E6P07_09125).
4) 3-Dehydroshikimate => Shikimate. Shikimate + NADP+ <=> 3-Dehydroshikimate + NADPH + H+ (R02413, EC 1.1.1.25). Catalysed by shikimate dehydrogenase: aroE (E6P07_12685).
5) Shikimate => Shikimate 3-phosphate. ATP + Shikimate <=> ADP + Shikimate 3-phosphate (R02412, EC 2.7.1.71). Catalysed by shikimate kinase: aroK (E6P07_12140).
6) Shikimate 3-phosphate => 5-O-(1-Carboxyvinyl)-3-phosphoshikimate. Phosphoenolpyruvate + Shikimate 3-phosphate <=> Orthophosphate + 5-O-(1-Carboxyvinyl)-3-phosphoshikimate (R03460, EC 2.5.1.19). Catalysed by 3-phosphoshikimate 1-carboxyvinyltransferase: aroA (E6P07_08635).
7) 5-O-(1-Carboxyvinyl)-3-phosphoshikimate => Chorismate. 5-O-(1-Carboxyvinyl)-3-phosphoshikimate <=> Chorismate + Orthophosphate (R01714, EC 4.2.3.5). Catalysed by chorismate synthase: aroC (E6P07_00925).

## Histidine biosynthesis, PRPP => histidine (module M00026, complete in this genome)
1) 5-Phospho-alpha-D-ribose 1-diphosphate => 1-(5-Phospho-D-ribosyl)-ATP. 1-(5-Phospho-D-ribosyl)-ATP + Diphosphate <=> ATP + 5-Phospho-alpha-D-ribose 1-diphosphate (R01071, EC 2.4.2.17). Catalysed by ATP phosphoribosyltransferase: E6P07_10665; ATP phosphoribosyltransferase regulatory subunit: E6P07_09635.
2) 1-(5-Phospho-D-ribosyl)-ATP => Phosphoribosyl-AMP. 1-(5-Phospho-D-ribosyl)-ATP + H2O <=> Phosphoribosyl-AMP + Diphosphate (R04035, EC 3.6.1.31). Catalysed by phosphoribosyl-ATP pyrophosphohydrolase: E6P07_10295.
3) Phosphoribosyl-AMP => 5-(5-Phospho-D-ribosylaminoformimino)-1-(5-phosphoribosyl)-imidazole-4-carboxamide. Phosphoribosyl-AMP + H2O <=> 5-(5-Phospho-D-ribosylaminoformimino)-1-(5-phosphoribosyl)-imidazole-4-carboxamide (R04037, EC 3.5.4.19). Catalysed by phosphoribosyl-AMP cyclohydrolase: hisI (E6P07_10300).
4) 5-(5-Phospho-D-ribosylaminoformimino)-1-(5-phosphoribosyl)-imidazole-4-carboxamide <=> N-(5'-Phospho-D-1'-ribulosylformimino)-5-amino-1-(5''-phospho-D-ribosyl)-4-imidazolecarboxamide (R04640, EC 5.3.1.16). Catalysed by phosphoribosylformimino-5-aminoimidazole carboxamide ribotide isomerase: hisA (E6P07_10305).
5) N-(5'-Phospho-D-1'-ribulosylformimino)-5-amino-1-(5''-phospho-D-ribosyl)-4-imidazolecarboxamide => D-erythro-1-(Imidazol-4-yl)glycerol 3-phosphate. N-(5'-Phospho-D-1'-ribulosylformimino)-5-amino-1-(5''-phospho-D-ribosyl)-4-imidazolecarboxamide + L-Glutamine <=> D-erythro-1-(Imidazol-4-yl)glycerol 3-phosphate + 1-(5'-Phosphoribosyl)-5-amino-4-imidazolecarboxamide + L-Glutamate (R04558, EC 4.3.2.10). Catalysed by imidazole glycerol-phosphate synthase: hisF (E6P07_07595).
6) D-erythro-1-(Imidazol-4-yl)glycerol 3-phosphate => 3-(Imidazol-4-yl)-2-oxopropyl phosphate. D-erythro-1-(Imidazol-4-yl)glycerol 3-phosphate <=> 3-(Imidazol-4-yl)-2-oxopropyl phosphate + H2O (R03457, EC 4.2.1.19). Catalysed by imidazoleglycerol-phosphate dehydratase: hisB (E6P07_10310).
7) 3-(Imidazol-4-yl)-2-oxopropyl phosphate => L-Histidinol phosphate. L-Histidinol phosphate + 2-Oxoglutarate <=> 3-(Imidazol-4-yl)-2-oxopropyl phosphate + L-Glutamate (R03243, EC 2.6.1.9). Catalysed by histidinol-phosphate aminotransferase: E6P07_07675, E6P07_10655.
8) L-Histidinol phosphate => L-Histidinol. Reaction R03013. No gene is listed for this step.
9) L-Histidinol => L-Histidinal. L-Histidinol + NAD+ <=> L-Histidinal + NADH + H+ (R03012, EC 1.1.1.23). Catalysed by histidinol dehydrogenase: hisD (E6P07_10660).
10) L-Histidinal => L-Histidine. L-Histidinal + H2O + NAD+ <=> L-Histidine + NADH + H+ (R01163, EC 1.1.1.23). Catalysed by histidinol dehydrogenase: hisD.

## Tryptophan biosynthesis, chorismate => tryptophan (module M00023, complete in this genome)
1) Chorismate => Anthranilate. Chorismate + Ammonia <=> Anthranilate + Pyruvate + H2O (R00985, EC 4.1.3.27). Catalysed by anthranilate synthase component I: E6P07_13030; anthranilate synthase component II: E6P07_02755. Alternatively: Chorismate + L-Glutamine <=> Anthranilate + Pyruvate + L-Glutamate (R00986, EC 4.1.3.27). Catalysed by anthranilate synthase component I: E6P07_13030; anthranilate synthase component II: E6P07_02755.
2) Anthranilate => N-(5-Phospho-D-ribosyl)anthranilate. N-(5-Phospho-D-ribosyl)anthranilate + Diphosphate <=> Anthranilate + 5-Phospho-alpha-D-ribose 1-diphosphate (R01073, EC 2.4.2.18). Catalysed by anthranilate phosphoribosyltransferase: trpD (E6P07_02760).
3) N-(5-Phospho-D-ribosyl)anthranilate <=> 1-(2-Carboxyphenylamino)-1-deoxy-D-ribulose 5-phosphate (R03509, EC 5.3.1.24). Catalysed by phosphoribosylanthranilate isomerase: E6P07_06630.
4) 1-(2-Carboxyphenylamino)-1-deoxy-D-ribulose 5-phosphate => Indoleglycerol phosphate. 1-(2-Carboxyphenylamino)-1-deoxy-D-ribulose 5-phosphate <=> Indoleglycerol phosphate + CO2 + H2O (R03508, EC 4.1.1.48). Catalysed by indole-3-glycerol phosphate synthase: trpC (E6P07_02765).
5) Indoleglycerol phosphate => L-Tryptophan. L-Serine + Indoleglycerol phosphate <=> L-Tryptophan + D-Glyceraldehyde 3-phosphate + H2O (R02722, EC 4.2.1.20). Catalysed by tryptophan synthase alpha chain: E6P07_06620; tryptophan synthase beta chain: trpB (E6P07_06625); tryptophan synthase beta chain: E6P07_08510.

## Ornithine biosynthesis, glutamate => ornithine (module M00028, complete in this genome)
1) L-Glutamate => N-Acetyl-L-glutamate. Acetyl-CoA + L-Glutamate <=> CoA + N-Acetyl-L-glutamate (R00259, EC 2.3.1.1). Catalysed by glutamate N-acetyltransferase / amino-acid N-acetyltransferase: argJ (E6P07_02025); amino-acid N-acetyltransferase: E6P07_09170.
2) N-Acetyl-L-glutamate => N-Acetyl-L-glutamate 5-phosphate. ATP + N-Acetyl-L-glutamate <=> ADP + N-Acetyl-L-glutamate 5-phosphate (R02649, EC 2.7.2.8). Catalysed by acetylglutamate kinase: argB (E6P07_10080).
3) N-Acetyl-L-glutamate 5-phosphate => N-Acetyl-L-glutamate 5-semialdehyde. N-Acetyl-L-glutamate 5-semialdehyde + Orthophosphate + NADP+ <=> N-Acetyl-L-glutamate 5-phosphate + NADPH + H+ (R03443, EC 1.2.1.38). Catalysed by N-acetyl-gamma-glutamyl-phosphate reductase: E6P07_13530.
4) N-Acetyl-L-glutamate 5-semialdehyde => N-Acetylornithine. N-Acetylornithine + 2-Oxoglutarate <=> N-Acetyl-L-glutamate 5-semialdehyde + L-Glutamate (R02283, EC 2.6.1.11). Catalysed by acetylornithine/N-succinyldiaminopimelate aminotransferase: E6P07_05300.
5) N-Acetylornithine => L-Ornithine. N-Acetylornithine + H2O <=> Acetate + L-Ornithine (R00669, EC 3.5.1.16). Catalysed by acetylornithine deacetylase: argE (E6P07_10640). Alternatively: N-Acetylornithine + L-Glutamate <=> L-Ornithine + N-Acetyl-L-glutamate (R02282, EC 2.3.1.35). Catalysed by glutamate N-acetyltransferase / amino-acid N-acetyltransferase: argJ.

## Glycolysis, core module involving three-carbon compounds (module M00002, complete in this genome)
1) Glycerone phosphate <=> D-Glyceraldehyde 3-phosphate. D-Glyceraldehyde 3-phosphate <=> Glycerone phosphate (R01015, EC 5.3.1.1). Catalysed by triosephosphate isomerase (TIM): E6P07_04210.
2) D-Glyceraldehyde 3-phosphate <=> 3-Phospho-D-glyceroyl phosphate. D-Glyceraldehyde 3-phosphate + Orthophosphate + NAD+ <=> 3-Phospho-D-glyceroyl phosphate + NADH + H+ (R01061, EC 1.2.1.12). Catalysed by glyceraldehyde 3-phosphate dehydrogenase (phosphorylating): gap (E6P07_01315).
3) 3-Phospho-D-glyceroyl phosphate <=> 3-Phospho-D-glycerate. ATP + 3-Phospho-D-glycerate <=> ADP + 3-Phospho-D-glyceroyl phosphate (R01512, EC 2.7.2.3). Catalysed by phosphoglycerate kinase: pgk (E6P07_01305).
4) 3-Phospho-D-glycerate <=> 2-Phospho-D-glycerate. 2-Phospho-D-glycerate <=> 3-Phospho-D-glycerate (R01518, EC 5.4.2.12). Catalysed by 2,3-bisphosphoglycerate-independent phosphoglycerate mutase: E6P07_09165.
5) 2-Phospho-D-glycerate <=> Phosphoenolpyruvate. 2-Phospho-D-glycerate <=> Phosphoenolpyruvate + H2O (R00658, EC 4.2.1.11). Catalysed by enolase 1/2/3: E6P07_01075, E6P07_12390.
6) Phosphoenolpyruvate => Pyruvate. ATP + Pyruvate <=> ADP + Phosphoenolpyruvate (R00200, EC 2.7.1.40). Catalysed by pyruvate kinase: pyk (E6P07_01300).

## Isoleucine biosynthesis, pyruvate => 2-oxobutanoate (module M00535, complete in this genome)
1) Pyruvate => (R)-2-Methylmalate. Acetyl-CoA + Pyruvate + H2O <=> (R)-2-Methylmalate + CoA (R07399, EC 2.3.3.21). Catalysed by (R)-citramalate synthase: E6P07_09840.
2) (R)-2-Methylmalate => 2-Methylmaleate. (R)-2-Methylmalate <=> 2-Methylmaleate + H2O (R03896, EC 4.2.1.35). Catalysed by 3-isopropylmalate/(R)-2-methylmalate dehydratase large subunit: leuC (E6P07_06665); 3-isopropylmalate/(R)-2-methylmalate dehydratase small subunit: leuD (E6P07_06660).
3) 2-Methylmaleate => D-erythro-3-Methylmalate. 2-Methylmaleate + H2O <=> D-erythro-3-Methylmalate (R03898, EC 4.2.1.35). Catalysed by 3-isopropylmalate/(R)-2-methylmalate dehydratase large subunit: leuC; 3-isopropylmalate/(R)-2-methylmalate dehydratase small subunit: leuD.
4) D-erythro-3-Methylmalate => 2-Oxobutanoate. 2-Oxobutanoate + CO2 + NADH + H+ <=> D-erythro-3-Methylmalate + NAD+ (R00994, EC 1.1.1.85). Catalysed by 3-isopropylmalate dehydrogenase: leuB (E6P07_06650).

## Serine biosynthesis, glycerate-3P => serine (module M00020, complete in this genome)
1) 3-Phospho-D-glycerate <=> 3-Phosphonooxypyruvate. 3-Phospho-D-glycerate + NAD+ <=> 3-Phosphonooxypyruvate + NADH + H+ (R01513, EC 1.1.1.95). Catalysed by D-3-phosphoglycerate dehydrogenase / 2-oxoglutarate reductase: E6P07_07685.
2) 3-Phosphonooxypyruvate <=> O-Phospho-L-serine. O-Phospho-L-serine + 2-Oxoglutarate <=> 3-Phosphonooxypyruvate + L-Glutamate (R04173, EC 2.6.1.52). Catalysed by phosphoserine aminotransferase: serC (E6P07_00390), E6P07_05815.
3) O-Phospho-L-serine => L-Serine. O-Phospho-L-serine + H2O <=> L-Serine + Orthophosphate (R00582, EC 3.1.3.3). Catalysed by phosphoserine phosphatase: serB (E6P07_10570).

## Citrate cycle, first carbon oxidation, oxaloacetate => 2-oxoglutarate (module M00010, complete in this genome)
1) Oxaloacetate + Acetyl-CoA => Citrate. Citrate + CoA <=> Acetyl-CoA + H2O + Oxaloacetate (R00351, EC 2.3.3.1, 2.3.3.5). Catalysed by citrate synthase: E6P07_03640, E6P07_12105; 2-methylcitrate synthase: prpC (E6P07_13480).
2) Citrate => Isocitrate. Citrate <=> cis-Aconitate + H2O (R01325, EC 4.2.1.3). Catalysed by aconitate hydratase: acnA (E6P07_06720). Then: Isocitrate <=> cis-Aconitate + H2O (R01900, EC 4.2.1.3). Catalysed by aconitate hydratase: acnA. Alternatively: Citrate <=> Isocitrate (R01324, EC 4.2.1.3). Catalysed by aconitate hydratase: acnA.
3) Isocitrate => 2-Oxoglutarate. Isocitrate + NADP+ <=> Oxalosuccinate + NADPH + H+ (R01899, EC 1.1.1.42). Catalysed by isocitrate dehydrogenase: E6P07_06375. Then: Oxalosuccinate <=> 2-Oxoglutarate + CO2 (R00268, EC 1.1.1.42). Catalysed by isocitrate dehydrogenase: E6P07_06375. Alternatively: Isocitrate + NADP+ <=> 2-Oxoglutarate + CO2 + NADPH + H+ (R00267, EC 1.1.1.42). Catalysed by isocitrate dehydrogenase: E6P07_06375.

## Proline biosynthesis, glutamate => proline (module M00015, complete in this genome)
1) L-Glutamate => L-Glutamyl 5-phosphate. ATP + L-Glutamate <=> ADP + L-Glutamyl 5-phosphate (R00239, EC 2.7.2.11). Catalysed by glutamate 5-kinase: E6P07_06415.
2) L-Glutamyl 5-phosphate => L-Glutamate 5-semialdehyde. L-Glutamate 5-semialdehyde + Orthophosphate + NADP+ <=> L-Glutamyl 5-phosphate + NADPH + H+ (R03313, EC 1.2.1.41). Catalysed by glutamate-5-semialdehyde dehydrogenase: E6P07_00860.
3) L-Glutamate 5-semialdehyde => (S)-1-Pyrroline-5-carboxylate. L-Glutamate 5-semialdehyde <=> (S)-1-Pyrroline-5-carboxylate + H2O (R03314). Non-enzymatic.
4) (S)-1-Pyrroline-5-carboxylate => L-Proline. L-Proline + NADP+ <=> (S)-1-Pyrroline-5-carboxylate + NADPH + H+ (R01251, EC 1.5.1.2). Catalysed by pyrroline-5-carboxylate reductase: E6P07_10955.

## Arginine biosynthesis, ornithine => arginine (module M00844, complete in this genome)
1) Carbamoyl phosphate + L-Ornithine => L-Citrulline. Carbamoyl phosphate + L-Ornithine <=> Orthophosphate + L-Citrulline (R01398, EC 2.1.3.3). Catalysed by ornithine carbamoyltransferase: argF (E6P07_05295).
2) L-Citrulline + L-Aspartate => N-(L-Arginino)succinate. ATP + L-Citrulline + L-Aspartate <=> AMP + Diphosphate + N-(L-Arginino)succinate (R01954, EC 6.3.4.5). Catalysed by argininosuccinate synthase: E6P07_07125.
3) N-(L-Arginino)succinate => L-Arginine + Fumarate. N-(L-Arginino)succinate <=> Fumarate + L-Arginine (R01086, EC 4.3.2.1). Catalysed by argininosuccinate lyase: argH (E6P07_04340).

## Methionine biosynthesis, aspartate => homoserine => methionine (module M00017, partly present)
1) L-Aspartate => 4-Phospho-L-aspartate. Reaction R00480 (E6P07_06295), as in step 1 of module M00016.
2) 4-Phospho-L-aspartate => L-Aspartate 4-semialdehyde. Reaction R02291 (asd), as in step 2 of module M00016.
3) L-Aspartate 4-semialdehyde => L-Homoserine. L-Homoserine + NAD+ <=> L-Aspartate 4-semialdehyde + NADH + H+ (R01773, EC 1.1.1.3). Catalysed by homoserine dehydrogenase: E6P07_00970. Alternatively: L-Homoserine + NADP+ <=> L-Aspartate 4-semialdehyde + NADPH + H+ (R01775, EC 1.1.1.3). Catalysed by homoserine dehydrogenase: E6P07_00970.
4) L-Homoserine => O-Succinyl-L-homoserine. Succinyl-CoA + L-Homoserine <=> CoA + O-Succinyl-L-homoserine (R01777, EC 2.3.1.46). Catalysed by homoserine O-succinyltransferase/O-acetyltransferase: E6P07_05060.
5) O-Succinyl-L-homoserine => L-Cystathionine. Reaction R03260. No gene is listed for this step.
6) From the product of step 3: L-Homoserine => O-Phospho-L-homoserine. Reaction R01771. No gene is listed for this step.
7) O-Phospho-L-homoserine => L-Cystathionine. Reaction R13363. No gene is listed for this step.
8) L-Cystathionine => L-Homocysteine. Reaction R01286. No gene is listed for this step.
9) L-Homocysteine => L-Methionine. 5-Methyltetrahydrofolate + L-Homocysteine <=> Tetrahydrofolate + L-Methionine (R00946, EC 2.1.1.13). Catalysed by 5-methyltetrahydrofolate--homocysteine methyltransferase: metH (E6P07_09285). Alternatively: 5-Methyltetrahydropteroyltri-L-glutamate + L-Homocysteine <=> Tetrahydropteroyltri-L-glutamate + L-Methionine (R04405, EC 2.1.1.14). Catalysed by 5-methyltetrahydropteroyltriglutamate--homocysteine methyltransferase: metE (E6P07_10650).

## Pentose phosphate pathway, non-oxidative phase, fructose-6P => ribose-5P (module M00007, partly present)
1) D-Fructose 6-phosphate + D-Glyceraldehyde 3-phosphate <=> D-Erythrose 4-phosphate + D-Xylulose 5-phosphate (R01067, EC 2.2.1.1). Catalysed by transketolase: tkt (E6P07_01320).
2) D-Erythrose 4-phosphate + D-Fructose 6-phosphate <=> Sedoheptulose 7-phosphate + D-Glyceraldehyde 3-phosphate. Reaction R08575. No gene is listed for this step.
3) Sedoheptulose 7-phosphate + D-Glyceraldehyde 3-phosphate <=> D-Ribose 5-phosphate + D-Xylulose 5-phosphate (R01641, EC 2.2.1.1). Catalysed by transketolase: tkt.
4) D-Xylulose 5-phosphate <=> D-Ribulose 5-phosphate. D-Ribulose 5-phosphate <=> D-Xylulose 5-phosphate (R01529, EC 5.1.3.1). Catalysed by ribulose-phosphate 3-epimerase: E6P07_13040.
5) D-Ribulose 5-phosphate <=> D-Ribose 5-phosphate. D-Ribose 5-phosphate <=> D-Ribulose 5-phosphate (R01056, EC 5.3.1.6). Catalysed by ribose 5-phosphate isomerase A: rpiA (E6P07_11025).

## Formaldehyde assimilation, ribulose monophosphate pathway (module M00345, partly present)
1) D-Ribulose 5-phosphate + Formaldehyde <=> D-arabino-Hex-3-ulose 6-phosphate. Reaction R05338. No gene is listed for this step.
2) D-arabino-Hex-3-ulose 6-phosphate <=> D-Fructose 6-phosphate. Reaction R05339. No gene is listed for this step.
3) D-Fructose 6-phosphate <=> D-Fructose 1,6-bisphosphate. ATP + D-Fructose 6-phosphate <=> ADP + D-Fructose 1,6-bisphosphate (R00756, EC 2.7.1.11). Catalysed by ATP-dependent phosphofructokinase / diphosphate-dependent phosphofructokinase: E6P07_11070.
4) D-Fructose 1,6-bisphosphate <=> D-Glyceraldehyde 3-phosphate. D-Fructose 1,6-bisphosphate <=> Glycerone phosphate + D-Glyceraldehyde 3-phosphate (R01068, EC 4.1.2.13). Catalysed by fructose-bisphosphate aldolase, class II: E6P07_01295.

## Further reactions
* N-Acetyl-L-citrulline => L-Citrulline. N-Acetyl-L-citrulline + H2O <=> Acetate + L-Citrulline (R09107, EC 3.5.1.16). Catalysed by acetylornithine deacetylase: argE.
* L-Threonine => 2-Oxobutanoate. L-Threonine <=> 2-Oxobutanoate + Ammonia (R00996, EC 4.3.1.19). Catalysed by threonine dehydratase: ilvA (E6P07_05405).
* L-Methionine => S-Adenosyl-L-methionine. Orthophosphate + Diphosphate + S-Adenosyl-L-methionine <=> ATP + L-Methionine + H2O (R00177, EC 2.5.1.6). Catalysed by S-adenosylmethionine synthetase: E6P07_01330.
* O-Phospho-L-homoserine => L-Threonine. O-Phospho-L-homoserine + H2O <=> L-Threonine + Orthophosphate (R01466, EC 4.2.3.1). Catalysed by threonine synthase: E6P07_09845.
* Chorismate <=> Prephenate (R01715, EC 5.4.99.5). Catalysed by chorismate mutase / prephenate dehydratase: pheA (E6P07_07680).
* Prephenate => Phenylpyruvate. Prephenate <=> Phenylpyruvate + H2O + CO2 (R01373, EC 4.2.1.51). Catalysed by chorismate mutase / prephenate dehydratase: pheA.
* Phenylpyruvate => L-Phenylalanine. L-Phenylalanine + 2-Oxoglutarate <=> Phenylpyruvate + L-Glutamate (R00694, EC 2.6.1.1, 2.6.1.9). Catalysed by aspartate aminotransferase: E6P07_06460; histidinol-phosphate aminotransferase: E6P07_07675, E6P07_10655.
* 3-(4-Hydroxyphenyl)pyruvate => L-Tyrosine. L-Tyrosine + 2-Oxoglutarate <=> 3-(4-Hydroxyphenyl)pyruvate + L-Glutamate (R00734, EC 2.6.1.1, 2.6.1.9). Catalysed by aspartate aminotransferase: E6P07_06460; histidinol-phosphate aminotransferase: E6P07_07675, E6P07_10655.
* L-Arogenate => L-Phenylalanine. L-Arogenate <=> L-Phenylalanine + H2O + CO2 (R00691, EC 4.2.1.51). Catalysed by chorismate mutase / prephenate dehydratase: pheA.
* L-Serine => O-Acetyl-L-serine. L-Serine + Acetyl-CoA <=> O-Acetyl-L-serine + CoA (R00586, EC 2.3.1.30). Catalysed by serine O-acetyltransferase: cysE (E6P07_02395).
* D-Ribose 5-phosphate => 5-Phospho-alpha-D-ribose 1-diphosphate. ATP + D-Ribose 5-phosphate <=> AMP + 5-Phospho-alpha-D-ribose 1-diphosphate (R01049, EC 2.7.6.1). Catalysed by ribose-phosphate pyrophosphokinase: E6P07_08340.
* Pyruvate => Oxaloacetate. ATP + Pyruvate + HCO3- <=> ADP + Orthophosphate + Oxaloacetate (R00344, EC 6.4.1.1). Catalysed by pyruvate carboxylase subunit A: E6P07_06340; pyruvate carboxylase subunit B: oadA (E6P07_06335).
* 3-Methyl-2-oxobutanoic acid => alpha-Isopropylmalate. alpha-Isopropylmalate + CoA <=> Acetyl-CoA + 3-Methyl-2-oxobutanoic acid + H2O (R01213, EC 2.3.3.13). Catalysed by 2-isopropylmalate synthase: E6P07_06485.
* alpha-Isopropylmalate => (2R,3S)-3-Isopropylmalate. (2R,3S)-3-Isopropylmalate <=> alpha-Isopropylmalate (R10170, EC 4.2.1.33). Catalysed by 3-isopropylmalate/(R)-2-methylmalate dehydratase large subunit: leuC; 3-isopropylmalate/(R)-2-methylmalate dehydratase small subunit: leuD.
* (2R,3S)-3-Isopropylmalate => 4-Methyl-2-oxopentanoate. (2R,3S)-3-Isopropylmalate + NAD+ <=> 4-Methyl-2-oxopentanoate + CO2 + NADH + H+ (R10052, EC 1.1.1.85). Catalysed by 3-isopropylmalate dehydrogenase: leuB.
* L-Aspartate <=> Oxaloacetate. L-Aspartate + 2-Oxoglutarate <=> Oxaloacetate + L-Glutamate (R00355, EC 2.6.1.1). Catalysed by aspartate aminotransferase: E6P07_06460.
* L-Aspartate => L-Asparagine. ATP + L-Aspartate + L-Glutamine + H2O <=> AMP + Diphosphate + L-Asparagine + L-Glutamate (R00578, EC 6.3.5.4). Catalysed by asparagine synthase (glutamine-hydrolysing): E6P07_05310, asnB (E6P07_11510), asnB (E6P07_12940).
* L-Glutamate => L-Glutamine. ATP + L-Glutamate + Ammonia <=> ADP + Orthophosphate + L-Glutamine (R00253, EC 6.3.1.2). Catalysed by glutamine synthetase: E6P07_10055.
* L-Glutamine => L-Glutamate. 2 L-Glutamate + NADP+ <=> L-Glutamine + 2-Oxoglutarate + NADPH + H+ (R00114, EC 1.4.1.13). Catalysed by glutamate synthase (NADPH) small chain: gltD (E6P07_02880).
* Glycine <=> L-Serine. 5,10-Methylenetetrahydrofolate + Glycine + H2O <=> Tetrahydrofolate + L-Serine (R00945, EC 2.1.2.1). Catalysed by glycine hydroxymethyltransferase: E6P07_01625.
* L-Serine => Pyruvate. L-Serine <=> Pyruvate + Ammonia (R00220, EC 4.3.1.19). Catalysed by threonine dehydratase: ilvA.
* (S)-1-Pyrroline-5-carboxylate => L-Proline. L-Proline + NAD+ <=> (S)-1-Pyrroline-5-carboxylate + NADH + H+ (R01248, EC 1.5.1.2). Catalysed by pyrroline-5-carboxylate reductase: E6P07_10955.
* O-Acetyl-L-serine => S-Sulfo-L-cysteine. O-Acetyl-L-serine + Thiosulfate <=> S-Sulfo-L-cysteine + Acetate (R03132, EC 2.5.1.144). Catalysed by S-sulfo-L-cysteine synthase (O-acetyl-L-serine-dependent): cysM (E6P07_05750).
* L-Histidinol => L-Histidine. L-Histidinol + 2 NAD+ + H2O <=> L-Histidine + 2 NADH + 2 H+ (R01158, EC 1.1.1.23). Catalysed by histidinol dehydrogenase: hisD.
* L-Leucine <=> 4-Methyl-2-oxopentanoate. L-Leucine + 2-Oxoglutarate <=> 4-Methyl-2-oxopentanoate + L-Glutamate (R01090, EC 2.6.1.42). Catalysed by branched-chain amino acid aminotransferase: E6P07_00685.

## Modules complete in this genome
* Valine/isoleucine biosynthesis, pyruvate => valine / 2-oxobutanoate => isoleucine (M00019)
* Serine biosynthesis, glycerate-3P => serine (M00020)
* Shikimate pathway, phosphoenolpyruvate + erythrose-4P => chorismate (M00022)
* Tryptophan biosynthesis, chorismate => tryptophan (M00023)
* Histidine biosynthesis, PRPP => histidine (M00026)
* Ornithine biosynthesis, glutamate => ornithine (M00028)
* Citrate cycle, first carbon oxidation, oxaloacetate => 2-oxoglutarate (M00010)
* Glycolysis, core module involving three-carbon compounds (M00002)
* PRPP biosynthesis, ribose-5P => PRPP (M00005)
* Proline biosynthesis, glutamate => proline (M00015)
* Lysine biosynthesis, succinyl-DAP pathway, aspartate => lysine (M00016)
* Isoleucine biosynthesis, pyruvate => 2-oxobutanoate (M00535)
* Isoleucine biosynthesis, threonine => 2-oxobutanoate => isoleucine (M00570)
* Leucine biosynthesis, 2-oxoisovalerate => 2-oxoisocaproate (M00432)
* Arginine biosynthesis, ornithine => arginine (M00844)
